beta-1,4-D-mannosyl-N-acetyl-D-glucosamine degradation in an organism or community that the file does not name
Subsystem of C_comes_ATCC27758 (cumbof/muODE), a genome-scale metabolic model of an organism or community that the file does not name. It holds 3 reactions and 2 genes.

- D-mannose-6-phosphate <-> D-fructose-6-phosphate in the cytosol. D-mannose-6-phosphate aldose-ketose-isomerase (EC 5.3.1.8), encoded by NZ_DS499516_1_217.
- D-mannose-6-phosphate <-> D-Mannose1-phosphate in the cytosol. D-Mannose 6-phosphate 1,6-phosphomutase (EC 5.4.2.8), encoded by NZ_DS499514_1_26.
- D-mannose-6-phosphate <-> 6-O-phosphonato-beta-D-fructofuranose in the cytosol. D-mannose-6-phosphate aldose-ketose-isomerase (EC 5.3.1.8), encoded by NZ_DS499516_1_217.

Genes: NZ_DS499516_1_217, NZ_DS499514_1_26